# Microbial metabolism in diverse environments - Streptomyces tendae (part 1 of 2)
KEGG pathway stee01120
Organism: Streptomyces tendae (Prokaryotes > Bacteria > Actinomycetota > Streptomyces)
Projected from a reference pathway through KEGG orthologs, so not all of it need apply to this organism.
Only part of this genome's gene assignments is listed here.
Class: Pathway map

[Phosphate acetyltransferase-acetate kinase pathway, acetyl-CoA => acetate (module M00579, complete in this genome)]
1. Acetyl-CoA <=> Acetyl phosphate. Acetyl-CoA + Orthophosphate <=> CoA + Acetyl phosphate (R00230, EC 2.3.1.8). Catalysed by phosphate acetyltransferase: F3L20_06400.
2. Acetyl phosphate <=> Acetate. ATP + Acetate <=> ADP + Acetyl phosphate (R00315, EC 2.7.2.1). Catalysed by acetate kinase: F3L20_06395.

[CAM (Crassulacean acid metabolism), dark (module M00168, complete in this genome)]
1. Phosphoenolpyruvate + CO2 <=> Oxaloacetate. Orthophosphate + Oxaloacetate <=> H2O + Phosphoenolpyruvate + CO2 (R00345, EC 4.1.1.31). Catalysed by phosphoenolpyruvate carboxylase: F3L20_28895.
2. Oxaloacetate <=> (S)-Malate. (S)-Malate + NAD+ <=> Oxaloacetate + NADH + H+ (R00342, EC 1.1.1.37). Catalysed by malate dehydrogenase: F3L20_03935.

[Reductive citrate cycle (Arnon-Buchanan cycle) (module M00173, partly present)]
1. Acetyl-CoA <=> Pyruvate. 2 Reduced ferredoxin + Acetyl-CoA + CO2 + 2 H+ <=> 2 Oxidized ferredoxin + Pyruvate + CoA (R01196, EC 1.2.7.11). Catalysed by 2-oxoglutarate/2-oxoacid ferredoxin oxidoreductase subunit alpha: F3L20_03020; 2-oxoglutarate/2-oxoacid ferredoxin oxidoreductase subunit beta: F3L20_03015.
2. Pyruvate <=> Phosphoenolpyruvate. ATP + Pyruvate + Orthophosphate <=> AMP + Phosphoenolpyruvate + Diphosphate (R00206, EC 2.7.9.1). Catalysed by pyruvate, orthophosphate dikinase: F3L20_25880.
3. Phosphoenolpyruvate <=> Oxaloacetate. Reaction R00345 (F3L20_28895), as in step 1 of module M00168.
  Alternative to steps 2-3: Pyruvate <=> Oxaloacetate. ATP + Pyruvate + HCO3- <=> ADP + Orthophosphate + Oxaloacetate (R00344, EC 6.4.1.1). Catalysed by pyruvate carboxylase: F3L20_20620.
4. Oxaloacetate <=> (S)-Malate. Reaction R00342 (F3L20_03935), as in step 2 of module M00168.
5. (S)-Malate <=> Fumarate. (S)-Malate <=> Fumarate + H2O (R01082, EC 4.2.1.2). Catalysed by fumarate hydratase, class I: F3L20_04900; fumarate hydratase, class II: F3L20_04890.
6. Fumarate <=> Succinate. Quinone + Succinate <=> Hydroquinone + Fumarate (R02164, EC 1.3.5.1). Catalysed by succinate dehydrogenase flavoprotein subunit: F3L20_05020; succinate dehydrogenase cytochrome b subunit: F3L20_16230.
7. Succinate <=> Succinyl-CoA. ATP + Succinate + CoA <=> ADP + Orthophosphate + Succinyl-CoA (R00405, EC 6.2.1.5). Catalysed by succinyl-CoA synthetase alpha subunit: sucD (F3L20_03885), sucD (F3L20_14240); succinyl-CoA synthetase beta subunit: sucC (F3L20_03880), sucC (F3L20_14235).
8. Succinyl-CoA <=> 2-Oxoglutarate. 2 Reduced ferredoxin + Succinyl-CoA + CO2 + 2 H+ <=> 2 Oxidized ferredoxin + 2-Oxoglutarate + CoA (R01197, EC 1.2.7.11, 1.2.7.3). Catalysed by 2-oxoglutarate/2-oxoacid ferredoxin oxidoreductase subunit alpha: F3L20_03020; 2-oxoglutarate/2-oxoacid ferredoxin oxidoreductase subunit beta: F3L20_03015.
9. 2-Oxoglutarate <=> Isocitrate. Reaction R00267.
10. Isocitrate <=> cis-Aconitate. Isocitrate <=> cis-Aconitate + H2O (R01900, EC 4.2.1.3). Catalysed by aconitate hydratase: acnA (F3L20_12190).
11. cis-Aconitate <=> Citrate. Citrate <=> cis-Aconitate + H2O (R01325, EC 4.2.1.3). Catalysed by aconitate hydratase: acnA.
12. Citrate <=> (3S)-Citryl-CoA. Reaction R01322.
13. (3S)-Citryl-CoA <=> Oxaloacetate + Acetyl-CoA. Reaction R00354.

[Lysine degradation, bacteria, L-lysine => succinate (module M00956, partly present)]
1. L-Lysine <=> Cadaverine. L-Lysine <=> Cadaverine + CO2 (R00462, EC 4.1.1.18). Catalysed by lysine decarboxylase: desA (F3L20_27250).
2. Cadaverine <=> 5-Aminopentanal. Cadaverine + 2-Oxoglutarate <=> 5-Aminopentanal + L-Glutamate (R12214, EC 2.6.1.82). Catalysed by putrescine aminotransferase: F3L20_15895.
3. 5-Aminopentanal <=> 5-Aminopentanoate. Reaction R12215.
4. 5-Aminopentanoate <=> 5-Oxopentanoate. 5-Aminopentanoate + 2-Oxoglutarate <=> 5-Oxopentanoate + L-Glutamate (R02274, EC 2.6.1.48). Catalysed by 4-aminobutyrate aminotransferase / (S)-3-amino-2-methylpropionate transaminase / 5-aminovalerate transaminase: gabT (F3L20_07530).
5. 5-Oxopentanoate <=> Glutarate. 5-Oxopentanoate + NAD+ + H2O <=> Glutarate + NADH + H+ (R02401, EC 1.2.1.20). Catalysed by succinate-semialdehyde dehydrogenase / glutarate-semialdehyde dehydrogenase: F3L20_03740, F3L20_22965.
6. Glutarate + 2-Oxoglutarate <=> (S)-2-Hydroxyglutarate + Succinate. Reaction R12216.
7. (S)-2-Hydroxyglutarate <=> 2-Oxoglutarate. (S)-2-Hydroxyglutarate + Quinone <=> 2-Oxoglutarate + Hydroquinone (R12217, EC 1.1.5.13). Catalysed by (S)-2-hydroxyglutarate dehydrogenase: lhgO (F3L20_30720).

[Ectoine biosynthesis, aspartate => ectoine (module M00033, partly present)]
1. L-Aspartate <=> 4-Phospho-L-aspartate. Reaction R00480.
2. 4-Phospho-L-aspartate <=> L-Aspartate 4-semialdehyde. L-Aspartate 4-semialdehyde + Orthophosphate + NADP+ <=> 4-Phospho-L-aspartate + NADPH + H+ (R02291, EC 1.2.1.11). Catalysed by aspartate-semialdehyde dehydrogenase: F3L20_01285, F3L20_26625.
3. L-Aspartate 4-semialdehyde <=> L-2,4-Diaminobutanoate. L-Glutamate + L-Aspartate 4-semialdehyde <=> 2-Oxoglutarate + L-2,4-Diaminobutanoate (R06977, EC 2.6.1.76). Catalysed by diaminobutyrate-2-oxoglutarate transaminase: ectB (F3L20_08460).
4. L-2,4-Diaminobutanoate <=> N(gamma)-Acetyldiaminobutyrate. L-2,4-Diaminobutanoate + Acetyl-CoA <=> N(gamma)-Acetyldiaminobutyrate + CoA (R06978, EC 2.3.1.178). Catalysed by L-2,4-diaminobutyric acid acetyltransferase: ectA (F3L20_08465).
5. N(gamma)-Acetyldiaminobutyrate <=> Ectoine. N(gamma)-Acetyldiaminobutyrate <=> H2O + Ectoine (R06979, EC 4.2.1.108). Catalysed by L-ectoine synthase: F3L20_08455.

[Pentose phosphate pathway, oxidative phase, glucose-6P => ribulose-5P (module M00006, partly present)]
1. beta-D-Glucose 6-phosphate <=> D-Glucono-1,5-lactone 6-phosphate. Reaction R02736 or R10907.
2. D-Glucono-1,5-lactone 6-phosphate <=> 6-Phospho-D-gluconate. D-Glucono-1,5-lactone 6-phosphate + H2O <=> 6-Phospho-D-gluconate (R02035, EC 3.1.1.31). Catalysed by 6-phosphogluconolactonase: pgl (F3L20_23225).
3. 6-Phospho-D-gluconate <=> D-Ribulose 5-phosphate. 6-Phospho-D-gluconate + NADP+ <=> D-Ribulose 5-phosphate + CO2 + NADPH + H+ (R01528, EC 1.1.1.44). Catalysed by 6-phosphogluconate dehydrogenase: gnd (F3L20_00020), gnd (F3L20_14560), gndA (F3L20_15815). Alternatively: 6-Phospho-D-gluconate + NAD+ <=> D-Ribulose 5-phosphate + CO2 + NADH + H+ (R10221, EC 1.1.1.343). Catalysed by 6-phosphogluconate dehydrogenase: gnd, gndA.

[Formaldehyde assimilation, ribulose monophosphate pathway (module M00345, partly present)]
1. D-Ribulose 5-phosphate + Formaldehyde <=> D-arabino-Hex-3-ulose 6-phosphate. Reaction R05338.
2. D-arabino-Hex-3-ulose 6-phosphate <=> D-Fructose 6-phosphate. Reaction R05339.
3. D-Fructose 6-phosphate <=> D-Fructose 1,6-bisphosphate. ATP + D-Fructose 6-phosphate <=> ADP + D-Fructose 1,6-bisphosphate (R00756, EC 2.7.1.11). Catalysed by ATP-dependent phosphofructokinase / diphosphate-dependent phosphofructokinase: F3L20_06405, F3L20_23000, F3L20_24170.
4. D-Fructose 1,6-bisphosphate <=> D-Glyceraldehyde 3-phosphate. D-Fructose 1,6-bisphosphate <=> Glycerone phosphate + D-Glyceraldehyde 3-phosphate (R01068, EC 4.1.2.13). Catalysed by fructose-bisphosphate aldolase, class II: fbaA (F3L20_01115).

[Further reactions]
  Acetyl-CoA <=> Malonyl-CoA. ATP + Acetyl-CoA + HCO3- <=> ADP + Orthophosphate + Malonyl-CoA (R00742, EC 6.4.1.2). Catalysed by acetyl-CoA/propionyl-CoA/long-chain acyl-CoA carboxylase, biotin carboxylase, biotin carboxyl carrier protein: F3L20_04435.
  3-Hydroxypropionyl-CoA <=> Propenoyl-CoA. 3-Hydroxypropionyl-CoA <=> Propenoyl-CoA + H2O (R03045, EC 4.2.1.17). Catalysed by enoyl-CoA hydratase: F3L20_06545; 3-hydroxyacyl-CoA dehydrogenase / enoyl-CoA hydratase / 3-hydroxybutyryl-CoA epimerase: F3L20_14890.
  Propanoyl-CoA <=> (S)-Methylmalonyl-CoA. ATP + Propanoyl-CoA + HCO3- <=> ADP + Orthophosphate + (S)-Methylmalonyl-CoA (R01859, EC 6.4.1.3). Catalysed by acetyl-CoA/propionyl-CoA/long-chain acyl-CoA carboxylase, biotin carboxylase, biotin carboxyl carrier protein: F3L20_04435; propionyl-CoA/long-chain acyl-CoA carboxylase carboxyl transferase subunit: F3L20_04455; acyl-CoA carboxylase epsilon subunit: F3L20_04450.
  (S)-Methylmalonyl-CoA <=> (R)-Methylmalonyl-CoA. (R)-Methylmalonyl-CoA <=> (S)-Methylmalonyl-CoA (R02765, EC 5.1.99.1). Catalysed by methylmalonyl-CoA/ethylmalonyl-CoA epimerase: mce (F3L20_06285).
  (R)-Methylmalonyl-CoA <=> Succinyl-CoA (R00833, EC 5.4.99.2). Catalysed by methylmalonyl-CoA mutase, N-terminal domain: F3L20_04200.
  Crotonoyl-CoA <=> (S)-3-Hydroxybutanoyl-CoA. (S)-3-Hydroxybutanoyl-CoA <=> Crotonoyl-CoA + H2O (R03026, EC 4.2.1.17). Catalysed by enoyl-CoA hydratase: F3L20_06545; 3-hydroxyacyl-CoA dehydrogenase / enoyl-CoA hydratase / 3-hydroxybutyryl-CoA epimerase: F3L20_14890.
  (S)-3-Hydroxybutanoyl-CoA <=> Acetoacetyl-CoA. (S)-3-Hydroxybutanoyl-CoA + NAD+ <=> Acetoacetyl-CoA + NADH + H+ (R01975, EC 1.1.1.35). Catalysed by 3-hydroxyacyl-CoA dehydrogenase / enoyl-CoA hydratase / 3-hydroxybutyryl-CoA epimerase: F3L20_14890.
  Acetoacetyl-CoA <=> Acetyl-CoA. 2 Acetyl-CoA <=> CoA + Acetoacetyl-CoA (R00238, EC 2.3.1.16, 2.3.1.9). Catalysed by acetyl-CoA C-acetyltransferase: F3L20_02615, F3L20_06290, F3L20_14885, F3L20_28665; acetyl-CoA acyltransferase: F3L20_12310.
  Crotonoyl-CoA <=> (2S)-Ethylmalonyl-CoA. (2S)-Ethylmalonyl-CoA + NADP+ <=> Crotonoyl-CoA + CO2 + NADPH + H+ (R09291, EC 1.3.1.85). Catalysed by crotonyl-CoA carboxylase/reductase: ccrA (F3L20_18785).
  (2S)-Ethylmalonyl-CoA <=> (2R)-Ethylmalonyl-CoA (R09979, EC 5.1.99.1). Catalysed by methylmalonyl-CoA/ethylmalonyl-CoA epimerase: mce.
  (2R)-Ethylmalonyl-CoA <=> (2S)-Methylsuccinyl-CoA (R09292, EC 5.4.99.63). Catalysed by ethylmalonyl-CoA mutase: F3L20_13730.
  Oxaloacetate + Acetyl-CoA <=> Citrate. Citrate + CoA <=> Acetyl-CoA + H2O + Oxaloacetate (R00351, EC 2.3.3.1). Catalysed by citrate synthase: F3L20_26990, F3L20_29620, F3L20_32955.
  2-Oxoglutarate <=> L-Glutamate. L-Glutamate + NADP+ + H2O <=> 2-Oxoglutarate + Ammonia + NADPH + H+ (R00248, EC 1.4.1.13, 1.4.1.4). Catalysed by glutamate dehydrogenase (NADP+): F3L20_03300; glutamate synthase (NADPH) large chain: gltB (F3L20_23695); glutamate synthase (NADPH) small chain: F3L20_23440, F3L20_23690.
  3-Phospho-D-glyceroyl phosphate <=> D-Glyceraldehyde 3-phosphate. D-Glyceraldehyde 3-phosphate + Orthophosphate + NAD+ <=> 3-Phospho-D-glyceroyl phosphate + NADH + H+ (R01061, EC 1.2.1.12). Catalysed by glyceraldehyde 3-phosphate dehydrogenase (phosphorylating): gap (F3L20_23295).
  D-Fructose 1,6-bisphosphate <=> D-Fructose 6-phosphate. D-Fructose 1,6-bisphosphate + H2O <=> D-Fructose 6-phosphate + Orthophosphate (R00762, EC 3.1.3.11). Catalysed by fructose-1,6-bisphosphatase II: glpX (F3L20_04915).
  D-Erythrose 4-phosphate + Glycerone phosphate <=> Sedoheptulose 1,7-bisphosphate. Sedoheptulose 1,7-bisphosphate <=> Glycerone phosphate + D-Erythrose 4-phosphate (R01829, EC 4.1.2.13). Catalysed by fructose-bisphosphate aldolase, class II: fbaA.
  D-Erythrose 4-phosphate + D-Fructose 6-phosphate <=> Sedoheptulose 7-phosphate + D-Glyceraldehyde 3-phosphate. Sedoheptulose 7-phosphate + D-Glyceraldehyde 3-phosphate <=> D-Erythrose 4-phosphate + D-Fructose 6-phosphate (R08575, EC 2.2.1.2). Catalysed by transaldolase: tal (F3L20_23210).
  D-Xylulose 5-phosphate <=> D-Ribulose 5-phosphate. D-Ribulose 5-phosphate <=> D-Xylulose 5-phosphate (R01529, EC 5.1.3.1). Catalysed by ribulose-phosphate 3-epimerase: rpe (F3L20_10520).
  Glycine <=> L-Serine. 5,10-Methylenetetrahydrofolate + Glycine + H2O <=> Tetrahydrofolate + L-Serine (R00945, EC 2.1.2.1). Catalysed by glycine hydroxymethyltransferase: F3L20_04000, F3L20_06580.
  trans-Cinnamate <=> cis-3-(3-Carboxyethenyl)-3,5-cyclohexadiene-1,2-diol. trans-Cinnamate + Oxygen + NADH + H+ <=> cis-3-(3-Carboxyethenyl)-3,5-cyclohexadiene-1,2-diol + NAD+ (R06783, EC 1.14.12.19). Catalysed by 3-phenylpropionate/trans-cinnamate dioxygenase ferredoxin reductase component: F3L20_24105.
  4-Methylbenzyl alcohol <=> p-Tolualdehyde. 4-Methylbenzyl alcohol + NAD+ <=> p-Tolualdehyde + NADH + H+ (R05282, EC 1.1.1.90). Catalysed by aryl-alcohol dehydrogenase: F3L20_19465.
  2-Methylbenzyl alcohol <=> 2-Methylbenzaldehyde. 2-Methylbenzyl alcohol + NAD+ <=> 2-Methylbenzaldehyde + NADH + H+ (R05348, EC 1.1.1.90). Catalysed by aryl-alcohol dehydrogenase: F3L20_19465.
  3-Methylbenzyl alcohol <=> 3-Methylbenzaldehyde. 3-Methylbenzyl alcohol + NAD+ <=> 3-Methylbenzaldehyde + NADH + H+ (R05347, EC 1.1.1.90). Catalysed by aryl-alcohol dehydrogenase: F3L20_19465.
  Phenylacetic acid <=> Phenylacetyl-CoA. ATP + Phenylacetic acid + CoA <=> AMP + Diphosphate + Phenylacetyl-CoA (R02539, EC 6.2.1.30). Catalysed by phenylacetate-CoA ligase: paaF (F3L20_21860).
  Phenylacetyl-CoA <=> 2-(1,2-Epoxy-1,2-dihydrophenyl)acetyl-CoA. Phenylacetyl-CoA + Oxygen + NADPH + H+ <=> 2-(1,2-Epoxy-1,2-dihydrophenyl)acetyl-CoA + H2O + NADP+ (R09838, EC 1.14.13.149). Catalysed by ring-1,2-phenylacetyl-CoA epoxidase subunit PaaA: paaA (F3L20_00205), paaA (F3L20_18810); ring-1,2-phenylacetyl-CoA epoxidase subunit PaaC: paaC (F3L20_00195), paaC (F3L20_18820); ring-1,2-phenylacetyl-CoA epoxidase subunit PaaD: paaJ (F3L20_00190), paaJ (F3L20_18825); ring-1,2-phenylacetyl-CoA epoxidase subunit PaaE: F3L20_00185.
  5-Carboxy-2-pentenoyl-CoA <=> (3S)-3-Hydroxyadipyl-CoA. 5-Carboxy-2-pentenoyl-CoA + H2O <=> (3S)-3-Hydroxyadipyl-CoA (R06942, EC 4.2.1.17). Catalysed by enoyl-CoA hydratase: F3L20_06545; 3-hydroxyacyl-CoA dehydrogenase / enoyl-CoA hydratase / 3-hydroxybutyryl-CoA epimerase: F3L20_14890.
  (3S)-3-Hydroxyadipyl-CoA <=> 3-Oxoadipyl-CoA. (3S)-3-Hydroxyadipyl-CoA + NAD+ <=> 3-Oxoadipyl-CoA + NADH + H+ (R06941, EC 1.1.1.35). Catalysed by 3-hydroxyacyl-CoA dehydrogenase / enoyl-CoA hydratase / 3-hydroxybutyryl-CoA epimerase: F3L20_14890.
  3-Oxoadipyl-CoA <=> Succinyl-CoA. Succinyl-CoA + Acetyl-CoA <=> CoA + 3-Oxoadipyl-CoA (R00829, EC 2.3.1.16). Catalysed by acetyl-CoA acyltransferase: F3L20_12310.
  Acetate <=> Acetyl-CoA. ATP + Acetate + CoA <=> AMP + Diphosphate + Acetyl-CoA (R00235, EC 6.2.1.1). Catalysed by acetyl-CoA synthetase: acs (F3L20_01475), F3L20_13130.
  5,10-Methylenetetrahydrofolate <=> 5-Methyltetrahydrofolate. 5-Methyltetrahydrofolate + NAD+ <=> 5,10-Methylenetetrahydrofolate + NADH + H+ (R07168, EC 1.5.1.54). Catalysed by methylenetetrahydrofolate reductase (NADH): metF (F3L20_24090).
  (2S)-2-Phospholactate <=> (2S)-Lactyl-2-diphospho-5'-guanosine. (2S)-2-Phospholactate + GTP <=> (2S)-Lactyl-2-diphospho-5'-guanosine + Diphosphate (R09397, EC 2.7.7.68). Catalysed by 2-phospho-L-lactate/phosphoenolpyruvate guanylyltransferase: cofC (F3L20_07035).
  Coenzyme F420-0 <=> Coenzyme F420-1. Coenzyme F420-0 + GTP + L-Glutamate <=> Coenzyme F420-1 + GDP + Orthophosphate (R09399, EC 6.3.2.31). Catalysed by dehydro coenzyme F420 reductase / coenzyme F420-0:L-glutamate ligase / coenzyme F420-1:gamma-L-glutamate ligase: F3L20_28450.
  Coenzyme F420-1 <=> Coenzyme F420. Coenzyme F420-1 + GTP + L-Glutamate <=> Coenzyme F420 + GDP + Orthophosphate (R09400, EC 6.3.2.34). Catalysed by dehydro coenzyme F420 reductase / coenzyme F420-0:L-glutamate ligase / coenzyme F420-1:gamma-L-glutamate ligase: F3L20_28450.
  (2R)-3-Sulfolactate <=> 3-Sulfopyruvate. (2R)-3-Sulfolactate + NAD+ <=> 3-Sulfopyruvate + NADH + H+ (R07136, EC 1.1.1.37). Catalysed by malate dehydrogenase: F3L20_03935.
  D-Galactonate <=> 2-Dehydro-3-deoxy-D-galactonate. D-Galactonate <=> 2-Dehydro-3-deoxy-D-galactonate + H2O (R03033, EC 4.2.1.6). Catalysed by galactonate dehydratase: dgoD (F3L20_19705), F3L20_25550.
  5-Carboxymethyl-2-hydroxymuconate <=> 5-Carboxy-2-oxohept-3-enedioate (R04379, EC 5.3.3.10). Catalysed by 5-carboxymethyl-2-hydroxymuconate isomerase: F3L20_24720.
  2-Dehydro-3-deoxy-6-phospho-D-gluconate <=> Pyruvate + D-Glyceraldehyde 3-phosphate. 2-Dehydro-3-deoxy-6-phospho-D-gluconate <=> D-Glyceraldehyde 3-phosphate + Pyruvate (R05605, EC 4.1.2.14). Catalysed by 2-dehydro-3-deoxyphosphogluconate aldolase / (4S)-4-hydroxy-2-oxoglutarate aldolase: F3L20_19695, F3L20_25055.
  3-Oxopropanoate <=> Acetyl-CoA. 3-Oxopropanoate + CoA + NAD+ <=> Acetyl-CoA + CO2 + NADH + H+ (R00705, EC 1.2.1.18, 1.2.1.27). Catalysed by malonate-semialdehyde dehydrogenase (acetylating) / methylmalonate-semialdehyde dehydrogenase: mmsA (F3L20_26960).
  3-Oxopropanoate <=> Acetyl-CoA. 3-Oxopropanoate + CoA + NADP+ <=> Acetyl-CoA + CO2 + NADPH + H+ (R00706, EC 1.2.1.18). Catalysed by malonate-semialdehyde dehydrogenase (acetylating) / methylmalonate-semialdehyde dehydrogenase: mmsA.
  Adenylyl sulfate <=> 3'-Phosphoadenylyl sulfate. ATP + Adenylyl sulfate <=> ADP + 3'-Phosphoadenylyl sulfate (R00509, EC 2.7.1.25). Catalysed by adenylylsulfate kinase: cysC (F3L20_12735).
  2-Oxo-2,3-dihydrofuran-5-acetate <=> 3-Oxoadipate. 2-Oxo-2,3-dihydrofuran-5-acetate + H2O <=> 3-Oxoadipate (R02991, EC 3.1.1.24). Catalysed by 3-oxoadipate enol-lactonase / 4-carboxymuconolactone decarboxylase: pcaC (F3L20_13465).
  Benzyl alcohol <=> Benzaldehyde. Benzyl alcohol + NAD+ <=> Benzaldehyde + NADH + H+ (R01763, EC 1.1.1.90). Catalysed by aryl-alcohol dehydrogenase: F3L20_19465.
  Nitrite <=> Ammonia. Ammonia + 3 NAD+ + 2 H2O <=> Nitrite + 3 NADH + 3 H+ (R00787, EC 1.7.1.15). Catalysed by nitrite reductase (NADH) large subunit: nirB (F3L20_25850); nitrite reductase (NADH) small subunit: nirD (F3L20_25855).
  (Z)-But-2-ene-1,2,3-tricarboxylate <=> (2S,3R)-3-Hydroxybutane-1,2,3-tricarboxylate. (2S,3R)-3-Hydroxybutane-1,2,3-tricarboxylate <=> (Z)-But-2-ene-1,2,3-tricarboxylate + H2O (R04425, EC 4.2.1.99). Catalysed by aconitate hydratase A / 2-methylisocitrate dehydratase: acnA.
  Acetaldehyde <=> Acetate. Acetaldehyde + NAD+ + H2O <=> Acetate + NADH + H+ (R00710, EC 1.2.1.3). Catalysed by aldehyde dehydrogenase (NAD+): F3L20_01750, F3L20_04395, F3L20_09300, F3L20_32185, F3L20_33550.
  Glycolate <=> Glyoxylate. Glycolate + Oxygen <=> Glyoxylate + Hydrogen peroxide (R00475, EC 1.1.3.15). Catalysed by glycolate dehydrogenase FAD-linked subunit: F3L20_27875.
  Glycolate <=> Glyoxylate. Glycolate + Acceptor <=> Glyoxylate + Reduced acceptor (R00476, EC 1.1.99.14). Catalysed by glycolate dehydrogenase FAD-linked subunit: F3L20_27875.
  Fumarate + Acetoacetate <=> 4-Fumarylacetoacetate. Acetoacetate + Fumarate <=> 4-Fumarylacetoacetate + H2O (R01364, EC 3.7.1.2). Catalysed by fumarylacetoacetase: fahA (F3L20_02930).
  (S)-Malate <=> Glyoxylate. (S)-Malate + CoA <=> Acetyl-CoA + H2O + Glyoxylate (R00472, EC 2.3.3.9). Catalysed by malate synthase: F3L20_13350.
  Pyruvate <=> Phosphoenolpyruvate. ATP + Pyruvate <=> ADP + Phosphoenolpyruvate (R00200, EC 2.7.1.40). Catalysed by pyruvate kinase: pyk (F3L20_06390), pyk (F3L20_23650).
  Phosphoenolpyruvate <=> Enolpyruvoyl-2-diphospho-5'-guanosine. Phosphoenolpyruvate + GTP <=> Enolpyruvoyl-2-diphospho-5'-guanosine + Diphosphate (R12646, EC 2.7.7.105). Catalysed by 2-phospho-L-lactate/phosphoenolpyruvate guanylyltransferase: cofC.
  Dehydro coenzyme F420-0 <=> Coenzyme F420-0. Coenzyme F420-0 + FMN <=> Dehydro coenzyme F420-0 + Reduced FMN (R12720, EC 1.3.8.17). Catalysed by dehydro coenzyme F420 reductase / coenzyme F420-0:L-glutamate ligase / coenzyme F420-1:gamma-L-glutamate ligase: F3L20_28450.
  Pyruvate <=> Acetyl-CoA. Pyruvate + CoA + NAD+ <=> Acetyl-CoA + CO2 + NADH + H+ (R00209, EC 1.2.1.104). Catalysed by pyruvate dehydrogenase E1 component: aceE (F3L20_24465), aceE (F3L20_25375); dihydrolipoyl dehydrogenase: lpdA (F3L20_24450).
  Succinate semialdehyde <=> Succinate. Succinate semialdehyde + NAD+ + H2O <=> Succinate + NADH + H+ (R00713, EC 1.2.1.16). Catalysed by succinate-semialdehyde dehydrogenase / glutarate-semialdehyde dehydrogenase: F3L20_03740, F3L20_22965.
  Succinate semialdehyde <=> Succinate. Succinate semialdehyde + NADP+ + H2O <=> Succinate + NADPH + H+ (R00714, EC 1.2.1.16, 1.2.1.79). Catalysed by succinate-semialdehyde dehydrogenase / glutarate-semialdehyde dehydrogenase: F3L20_03740, F3L20_22965.
  Oxaloacetate <=> Phosphoenolpyruvate. GTP + Oxaloacetate <=> GDP + Phosphoenolpyruvate + CO2 (R00431, EC 4.1.1.32). Catalysed by phosphoenolpyruvate carboxykinase (GTP): F3L20_04610.
  Oxaloacetate <=> Phosphoenolpyruvate. ITP + Oxaloacetate <=> IDP + Phosphoenolpyruvate + CO2 (R00726, EC 4.1.1.32). Catalysed by phosphoenolpyruvate carboxykinase (GTP): F3L20_04610.
